KBase model GCF_000006965.1: Transport
Organism: Sinorhizobium meliloti 1021
61 reactions and 78 genes.
The model file names no subsystems; reactions are grouped by the subsystem or pathway that their identifiers have in BiGG, VMH, KEGG or MetaCyc, so a group may be only a fragment of its pathway.

1. Transport of dicarboxylates, extracellular (rxn05561_c0), EC 2.A.56.-.-
   H+ [extracellular space] + Fumarate [extracellular space] <=> H+ [cytosol] + Fumarate [cytosol]
   Genes: SMc00271 and SM_b21438 and SM_b20374 and SM_b20320 and SM_b20036 and SMa0252 and SM_b21353 and SMc00265 and SMc04289 and SM_b20442

2. Transport of succinate, extracellular (rxn05654_c0), EC 2.A.56.-.-
   Succinate [extracellular space] + H+ [extracellular space] <=> Succinate [cytosol] + H+ [cytosol]
   Genes: SMc00271 and SM_b21438 and SM_b20374 and SM_b20320 and SM_b20036 and SMa0252 and SM_b21353 and SMc00265 and SMc04289 and SM_b20442

3. L-methionine R-oxide transport via ABC system (rxn05614_c0)
   H2O [cytosol] + ATP [cytosol] + L-methionine R-oxide [extracellular space] => ADP [cytosol] + Phosphate [cytosol] + H+ [cytosol] + L-methionine R-oxide [cytosol]
   Genes: SMc04236 and SMc03158 and SMc03157 and SMc02661

4. Lead (Pb+2) ABC transporter (rxn10344_c0)
   H2O [cytosol] + ATP [cytosol] + Pb [cytosol] => ADP [cytosol] + Phosphate [cytosol] + H+ [cytosol] + Pb [extracellular space]
   Genes: SM_b21578 and SMa1163 and SMc04128 and SMa1013 and SMa1087

5. oligopeptide-transporting ATPase (rxn05542_c0), EC 3.6.3.23, 3.A.1.5.-
   H2O [cytosol] + ATP [cytosol] + L-alanylglycine [extracellular space] => ADP [cytosol] + Phosphate [cytosol] + H+ [cytosol] + L-alanylglycine [cytosol]
   Genes: SM_b21198 or (SMc00786 and SMc01525 and SMa0302) or SM_b21196

6. Dipeptide transport via ABC system (ala-thr) (rxn05545_c0), EC 3.A.1.5.-
   H2O [cytosol] + ATP [cytosol] + ala-L-Thr-L [extracellular space] => ADP [cytosol] + Phosphate [cytosol] + H+ [cytosol] + ala-L-Thr-L [cytosol]
   Genes: SM_b21198 or (SMc00786 and SMc01525 and SMa0302) or SM_b21196

7. phosphate ABC transporter permease protein (rxn11268_c0)
   PPi [cytosol] + H+ [cytosol] => PPi [extracellular space] + H+ [extracellular space]
   Genes: SMc00827 and SMc02861

8. Dipeptide transport via ABC system (ala-glu) (rxn05541_c0), EC 3.A.1.5.-
   H2O [cytosol] + ATP [cytosol] + ala-L-glu-L [extracellular space] => ADP [cytosol] + Phosphate [cytosol] + H+ [cytosol] + ala-L-glu-L [cytosol]
   Genes: SM_b21198 or (SMc00786 and SMc01525 and SMa0302) or SM_b21196

9. oligopeptide-transporting ATPase (rxn05539_c0), EC 3.6.3.23, 3.A.1.5.-
   H2O [cytosol] + ATP [cytosol] + Cys-Gly [extracellular space] => ADP [cytosol] + Phosphate [cytosol] + H+ [cytosol] + Cys-Gly [cytosol]
   Genes: SM_b21198 or (SMc00786 and SMc01525 and SMa0302) or SM_b21196

10. Ammonia transport via diffusion (rxn05466_c0)
   NH3 [extracellular space] <=> NH3 [cytosol]
   Genes: SMc03807

11. hexanesulfonate transport via ABC system (rxn05585_c0)
   H2O [cytosol] + ATP [cytosol] + hexanesulfonate [extracellular space] => ADP [cytosol] + Phosphate [cytosol] + H+ [cytosol] + hexanesulfonate [cytosol]
   Genes: SM_b20569

12. oligopeptide-transporting ATPase (rxn05535_c0), EC 3.6.3.23, 3.A.1.5.-
   H2O [cytosol] + ATP [cytosol] + Gly-Met [extracellular space] => ADP [cytosol] + Phosphate [cytosol] + H+ [cytosol] + Gly-Met [cytosol]
   Genes: SM_b21198 or (SMc00786 and SMc01525 and SMa0302) or SM_b21196

13. cytochrome oxidase bo3 (ubiquinol-8: 2.5 protons) (rxn10113_c0)
   0.5 O2 [cytosol] + 2.5 H+ [cytosol] + Ubiquinol-8 [cytosol] => H2O [cytosol] + 2.5 H+ [extracellular space] + Ubiquinone-8 [cytosol]
   Genes: SM_b21487 or SM_b21489 or SM_b22024 or SM_b21488 or (SMc02255 and SMc02254) or SMc02463 or (SMc00187 and SMc00188)

14. oligopeptide-transporting ATPase (rxn05533_c0), EC 3.6.3.23, 3.A.1.5.-
   H2O [cytosol] + ATP [cytosol] + ala-L-asp-L [extracellular space] => ADP [cytosol] + Phosphate [cytosol] + H+ [cytosol] + ala-L-asp-L [cytosol]
   Genes: SM_b21198 or (SMc00786 and SMc01525 and SMa0302) or SM_b21196

15. Gly-Phe ABC transporters (rxn12850_c0), EC 3.A.1.5.-
   H2O [cytosol] + ATP [cytosol] + Gly-Phe [extracellular space] => ADP [cytosol] + Phosphate [cytosol] + H+ [cytosol] + Gly-Phe [cytosol]
   Genes: SM_b21198 or (SMc00786 and SMc01525 and SMa0302) or SM_b21196

16. Gly-Cys ABC transporters (rxn12848_c0), EC 3.A.1.5.-
   H2O [cytosol] + ATP [cytosol] + Gly-Cys [extracellular space] => ADP [cytosol] + Phosphate [cytosol] + H+ [cytosol] + Gly-Cys [cytosol]
   Genes: SM_b21198 or (SMc00786 and SMc01525 and SMa0302) or SM_b21196

17. Xanthine ion-coupled transport (rxn05202_c0), EC 2.A.40.-.-
   H+ [extracellular space] + XAN [extracellular space] <=> H+ [cytosol] + XAN [cytosol]
   Genes: SM_b20134

18. oligopeptide-transporting ATPase (rxn05547_c0), EC 3.6.3.23, 3.A.1.5.-
   H2O [cytosol] + ATP [cytosol] + Gly-Gln [extracellular space] => ADP [cytosol] + Phosphate [cytosol] + H+ [cytosol] + Gly-Gln [cytosol]
   Genes: SM_b21198 or (SMc00786 and SMc01525 and SMa0302) or SM_b21196

19. allantoin transport in via proton symport (rxn05682_c0)
   H+ [extracellular space] + Allantoin [extracellular space] <=> H+ [cytosol] + Allantoin [cytosol]
   Genes: SMc00922

20. iron (III) dicitrate transport via ABC system (rxn05557_c0)
   H2O [cytosol] + ATP [cytosol] + 2 Citrate [extracellular space] + fe3 [extracellular space] => ADP [cytosol] + Phosphate [cytosol] + H+ [cytosol] + 2 Citrate [cytosol] + fe3 [cytosol]
   Genes: SM_b21430

21. ATP phosphohydrolase (vitamin B12-importing) (rxn05515_c0), EC 3.6.3.33
   H2O [cytosol] + ATP [cytosol] + Vitamin B12r [extracellular space] => ADP [cytosol] + Phosphate [cytosol] + H+ [cytosol] + Vitamin B12r [cytosol]
   Genes: SMa1741

22. cytosine transport in via proton symport (rxn05527_c0)
   H+ [extracellular space] + Cytosine [extracellular space] <=> H+ [cytosol] + Cytosine [cytosol]
   Genes: SMc00922

23. Thiamine transporter (rxn09657_c0)
   H+ [extracellular space] + Thiamin [extracellular space] <=> H+ [cytosol] + Thiamin [cytosol]
   Genes: SMc00922

24. monosaccharide-transporting ATPase (rxn05549_c0), EC 3.6.3.17
   H2O [cytosol] + ATP [cytosol] + Thyminose [extracellular space] => ADP [cytosol] + Phosphate [cytosol] + H+ [cytosol] + Thyminose [cytosol]
   Genes: SM_b20507 and SMa0198 and SM_b21342 and SM_b20316 and SM_b20315 and SM_b20349 and SMa0197 and SM_b20672 and SM_b20503 and SM_b20502 and SM_b20352

25. Inorganic phosphate transporter (rxn05312_c0), EC 2.A.20.-.-
   Phosphate [cytosol] + H+ [cytosol] => Phosphate [extracellular space] + H+ [extracellular space]
   Genes: SMc00827 and SMc02861

26. ZN2t4 (rxn05315_c0)
   Zn2+ [cytosol] + H+ [extracellular space] + K+ [extracellular space] <=> Zn2+ [extracellular space] + H+ [cytosol] + K+ [cytosol]
   Genes: SMc04167

27. Gly-Try ABC transporters (rxn12851_c0), EC 3.A.1.5.-
   H2O [cytosol] + ATP [cytosol] + Gly-Tyr [extracellular space] => ADP [cytosol] + Phosphate [cytosol] + H+ [cytosol] + Gly-Tyr [cytosol]
   Genes: SM_b21198 or (SMc00786 and SMc01525 and SMa0302) or SM_b21196

28. Proton sodium antiport (rxn05209_c0)
   H+ [cytosol] + Na+ [extracellular space] <=> H+ [extracellular space] + Na+ [cytosol]
   Genes: SMa1913

29. cobalt transport in/out via permease (no H+) (rxn10474_c0)
   Co2+ [cytosol] <=> Co2+ [extracellular space]
   Genes: SMc00978 and SMc00399 and SMc00874

30. L-methionine S-oxide transport via ABC system (rxn05613_c0)
   H2O [cytosol] + ATP [cytosol] + L-Methionine S-oxide [extracellular space] => ADP [cytosol] + Phosphate [cytosol] + H+ [cytosol] + L-Methionine S-oxide [cytosol]
   Genes: SMc04236 and SMc03158 and SMc03157 and SMc02661

31. oligopeptide-transporting ATPase (rxn05544_c0), EC 3.6.3.23, 3.A.1.5.-
   H2O [cytosol] + ATP [cytosol] + Ala-Leu [extracellular space] => ADP [cytosol] + Phosphate [cytosol] + H+ [cytosol] + Ala-Leu [cytosol]
   Genes: SM_b21198 or (SMc00786 and SMc01525 and SMa0302) or SM_b21196

32. cadminum transport out via antiport (rxn05517_c0)
   H+ [extracellular space] + K+ [extracellular space] + Cd2+ [cytosol] <=> H+ [cytosol] + K+ [cytosol] + Cd2+ [extracellular space]
   Genes: SMc04167

33. cysteate transport via ABC system (rxn05599_c0)
   H2O [cytosol] + ATP [cytosol] + L-Cysteate [extracellular space] => ADP [cytosol] + Phosphate [cytosol] + H+ [cytosol] + L-Cysteate [cytosol]
   Genes: SM_b20569

34. oligopeptide-transporting ATPase (rxn05537_c0), EC 3.6.3.23
   H2O [cytosol] + ATP [cytosol] + gly-asp-L [extracellular space] => ADP [cytosol] + Phosphate [cytosol] + H+ [cytosol] + gly-asp-L [cytosol]
   Genes: SM_b21198 or (SMc00786 and SMc01525 and SMa0302) or SM_b21196

35. Fe(III)dicitrate-ABC transport (rxn05189_c0), EC 3.6.3.34, 7.2.2.r
   H2O [cytosol] + ATP [cytosol] + Fe(III)dicitrate [extracellular space] => ADP [cytosol] + Phosphate [cytosol] + H+ [cytosol] + Fe(III)dicitrate [cytosol]
   Genes: SM_b21430

36. nitrate transport in via proton symport (rxn05627_c0)
   H+ [extracellular space] + Nitrate [extracellular space] <=> H+ [cytosol] + Nitrate [cytosol]
   Genes: SM_b20436

37. MOPS transport via ABC system (rxn05620_c0)
   H2O [cytosol] + ATP [cytosol] + MOPS [extracellular space] => ADP [cytosol] + Phosphate [cytosol] + H+ [cytosol] + MOPS [cytosol]
   Genes: SM_b20569

38. Hypoxanthine ion-coupled transport (rxn05201_c0)
   H+ [extracellular space] + HYXN [extracellular space] <=> H+ [cytosol] + HYXN [cytosol]
   Genes: SMa1717 and SM_b21281

39. Dipeptide transport via ABC system (gly-pro-L) (rxn05538_c0), EC 3.A.1.5.-
   H2O [cytosol] + ATP [cytosol] + gly-pro-L [extracellular space] => ADP [cytosol] + Phosphate [cytosol] + H+ [cytosol] + gly-pro-L [cytosol]
   Genes: SM_b21198 or (SMc00786 and SMc01525 and SMa0302) or SM_b21196

40. sulfate transport in via proton symport (rxn05651_c0), EC 2.A.53.-.-
   Sulfate [extracellular space] + H+ [extracellular space] <=> Sulfate [cytosol] + H+ [cytosol]
   Genes: SMc00476 and SM_b20070

41. cytochrome-c oxidase (H+/e- = 2) (rxn10043_c0), EC 1.9.3.1
   0.5 O2 [cytosol] + 6 H+ [cytosol] + 2 Cytochrome c2+ [cytosol] <=> H2O [cytosol] + 4 H+ [extracellular space] + 2 Cytochrome c3+ [cytosol]
   Genes: SM_b21368 and SMc03941 and SMc00009 and SMc00010 and SMc00013 and SMa1104 and SM_b21370

42. D-ribose transport out via ABC system (rxn05644_c0), EC 3.A.1.2.-
   H2O [cytosol] + ATP [cytosol] + D-Ribose [cytosol] => ADP [cytosol] + Phosphate [cytosol] + H+ [cytosol] + D-Ribose [extracellular space]
   Genes: SM_b20507 and SMa0198 and SM_b21342 and SM_b20316 and SM_b20315 and SM_b20349 and SMa0197 and SM_b20672 and SM_b20503 and SM_b20502 and SM_b20352

43. Gly-Leu ABC transporters (rxn12849_c0), EC 3.A.1.5.-
   H2O [cytosol] + ATP [cytosol] + Gly-Leu [extracellular space] => ADP [cytosol] + Phosphate [cytosol] + H+ [cytosol] + Gly-Leu [cytosol]
   Genes: SM_b21198 or (SMc00786 and SMc01525 and SMa0302) or SM_b21196

44. Biotin ABC transporter (rxn05223_c0)
   H2O [cytosol] + ATP [cytosol] + BIOT [extracellular space] => ADP [cytosol] + Phosphate [cytosol] + H+ [cytosol] + BIOT [cytosol]
   Genes: SMc00964

45. ABC-type manganese permease complex (rxn05149_c0), EC 3.6.3.35, 3.A.1.15.-, 7.2.2.c
   H2O [cytosol] + ATP [cytosol] + Mn2+ [extracellular space] => ADP [cytosol] + Phosphate [cytosol] + Mn2+ [cytosol] + H+ [cytosol]
   Genes: SMc02507 and SMc02508 and SMc02509 and SMc02506

46. O2 transport via diffusion (rxn05468_c0)
   O2 [extracellular space] <=> O2 [cytosol]

47. Vitamin ABC transport (rxn05187_c0)
   H2O [cytosol] + ATP [cytosol] + Vitamin B12 [extracellular space] => ADP [cytosol] + Phosphate [cytosol] + H+ [cytosol] + Vitamin B12 [cytosol]
   Genes: SMa1741

48. choline transport via proton symport (rxn09692_c0)
   H+ [extracellular space] + Choline [extracellular space] <=> H+ [cytosol] + Choline [cytosol]
   Genes: SM_b20333

49. Dipeptide transport via ABC system (gly-glu) (rxn05534_c0)
   H2O [cytosol] + ATP [cytosol] + gly-glu-L [extracellular space] => ADP [cytosol] + Phosphate [cytosol] + H+ [cytosol] + gly-glu-L [cytosol]
   Genes: SM_b21198 or (SMc00786 and SMc01525 and SMa0302) or SM_b21196

50. oligopeptide-transporting ATPase (rxn05540_c0), EC 3.6.3.23, 3.A.1.5.-
   H2O [cytosol] + ATP [cytosol] + Ala-Gln [extracellular space] => ADP [cytosol] + Phosphate [cytosol] + H+ [cytosol] + Ala-Gln [cytosol]
   Genes: SM_b21198 or (SMc00786 and SMc01525 and SMa0302) or SM_b21196

51. Uracil permease (rxn05197_c0), EC 2.A.40.-.-
   H+ [extracellular space] + Uracil [extracellular space] <=> H+ [cytosol] + Uracil [cytosol]
   Genes: SMc00922

52. Dipeptide transport via ABC system (met-ala) (rxn05536_c0), EC 3.A.1.5.-
   H2O [cytosol] + ATP [cytosol] + met-L-ala-L [extracellular space] => ADP [cytosol] + Phosphate [cytosol] + H+ [cytosol] + met-L-ala-L [cytosol]
   Genes: SM_b21198 or (SMc00786 and SMc01525 and SMa0302) or SM_b21196

53. Dipeptide transport via ABC system (gly-asn) (rxn05546_c0), EC 3.A.1.5.-
   H2O [cytosol] + ATP [cytosol] + gly-asn-L [extracellular space] => ADP [cytosol] + Phosphate [cytosol] + H+ [cytosol] + gly-asn-L [cytosol]
   Genes: SM_b21198 or (SMc00786 and SMc01525 and SMa0302) or SM_b21196

54. oligopeptide-transporting ATPase (rxn05543_c0), EC 3.6.3.23, 3.A.1.5.-
   H2O [cytosol] + ATP [cytosol] + Ala-His [extracellular space] => ADP [cytosol] + Phosphate [cytosol] + H+ [cytosol] + Ala-His [cytosol]
   Genes: SM_b21198 or (SMc00786 and SMc01525 and SMa0302) or SM_b21196

55. CO2 transporter via diffusion (rxn05467_c0)
   CO2 [extracellular space] <=> CO2 [cytosol]

56. transport of 4-hydroxybenzyl alcohol [extraorganism-cytosol](passive) (rxn12376_c0)
   4-Hydroxy-benzylalcohol [cytosol] => 4-Hydroxy-benzylalcohol [extracellular space]

57. chlorideion transport out via diffusion (rxn10473_c0)
   Cl- [extracellular space] => Cl- [cytosol]

58. Copper transport via ABC system (rxn10481_c0)
   H2O [cytosol] + ATP [cytosol] + Cu2+ [extracellular space] => ADP [cytosol] + Phosphate [cytosol] + Cu2+ [cytosol] + H+ [cytosol]
   Genes: SMa0771 and SMa0621 and SM_b21578 and SMa1163 and SMc04128 and SMa1209 and SMa1013 and SMa1087

59. Copper-transporting ATPase (rxn05528_c0), EC 3.6.3.-, 3.6.3.4, 3.A.3.-.-
   H2O [cytosol] + ATP [cytosol] + Cu2+ [cytosol] => ADP [cytosol] + Phosphate [cytosol] + Cu2+ [extracellular space] + H+ [cytosol]
   Genes: SMa0771 and SMa0621 and SM_b21578 and SMa1163 and SMc04128 and SMa1209 and SMa1013 and SMa1087

60. Mg2+-importing ATPase (rxn10571_c0), EC 3.6.3.2, 7.2.2.m
   H2O [cytosol] + ATP [cytosol] + Mg [extracellular space] => ADP [cytosol] + Phosphate [cytosol] + H+ [cytosol] + Mg [cytosol]

61. magnesium transport in/out via permease (no H+) (rxn05616_c0), EC 1.A.35.-.-
   Mg [cytosol] <=> Mg [extracellular space]
   Genes: SMc00978 and SMc00399 and SMc00874

Genes: SMc00271, SM_b21438, SM_b20374, SM_b20320, SM_b20036, SMa0252, SM_b21353, SMc00265, SMc04289, SM_b20442, SMc04236, SMc03158, SMc03157, SMc02661, SM_b21578, SMa1163, SMc04128, SMa1013, SMa1087, SM_b21198, SMc00786, SMc01525, SMa0302, SM_b21196, SMc00827, SMc02861, SMa0771, SMa0621, SMa1209, SMc03807, SM_b20569, SM_b21487, SM_b21489, SM_b22024, SM_b21488, SMc02255, SMc02254, SMc02463, SMc00187, SMc00188, SM_b20134, SMc00922, SM_b21430, SMa1741, SM_b20507, SMa0198, SM_b21342, SM_b20316, SM_b20315, SM_b20349, SMa0197, SM_b20672, SM_b20503, SM_b20502, SM_b20352, SMc04167, SMa1913, SMc00978, SMc00399, SMc00874, SM_b20436, SMa1717, SM_b21281, SMc00476, SM_b20070, SM_b21368, SMc03941, SMc00009, SMc00010, SMc00013, SMa1104, SM_b21370, SMc00964, SMc02507, SMc02508, SMc02509, SMc02506, SM_b20333